SRR9275558.asm1 (Gibbons-Lab/2021_microbiome_course_data): Xenobiotic tolerance
Organism: an organism or community that the file does not name
10 reactions and 1 gene.
The model file names no subsystems; reactions are grouped by the subsystem or pathway that their identifiers have in BiGG, VMH, KEGG or MetaCyc, so a group may be only a fragment of its pathway.

1. TNT nitroreductase 4 Hydroxylamino 2 6 dinitrotoluene (TNTR1)
   H+ + 2 NADPH + 2 4 6 Trinitrotoluene → 4 Hydroxylamino 2 6 dinitrotoluene + H2O + 2 NADP+  (cytosol)
   Genes: k141_41_15

2. 2 4 6 dinitrotoluene meisenheimer dihydrideTNT derived hydroxylamines condensation (TNTHAC1)
   4 Hydroxylamino 2 6 dinitrotoluene + 2 4 6 trinitrotoluene Meisenheimer dihydride complex → N N bis 3 5 dinitrotolyl amine + H2O + Nitrite  (cytosol)
   Genes: none (spontaneous)

3. N N bis 3 5 dinitrotolyl  amine extrusion pump (DNTAep)
   N N bis 3 5 dinitrotolyl amine [cytosol] + H+ [periplasm] → N N bis 3 5 dinitrotolyl amine [extracellular space] + H+ [cytosol]

4. TNT nitroreductase 4 Hydroxylamino 2 6 dinitrotoluene (TNTR1x)
   H+ + 2 NADH + 2 4 6 Trinitrotoluene → 4 Hydroxylamino 2 6 dinitrotoluene + H2O + 2 NAD+  (cytosol)
   Genes: k141_41_15

5. TNT nitroreductase 2 Hydroxylamino 4 6 dinitrotoluene (TNTR2)
   H+ + 2 NADPH + 2 4 6 Trinitrotoluene → 2 Hydroxylamino 4 6 dinitrotoluene + H2O + 2 NADP+  (cytosol)
   Genes: k141_41_15

6. 2 4 6 dinitrotoluene meisenheimer dihydrideTNT derived hydroxylamines condensation (TNTHAC2)
   2 Hydroxylamino 4 6 dinitrotoluene + 2 4 6 trinitrotoluene Meisenheimer dihydride complex → N 2 methyl 3 5 dinitrophenyl 4 methyl 3 5 dinitroaniline + H2O + Nitrite  (cytosol)
   Genes: none (spontaneous)

7. N  2 methyl 3 5 dinitrophenyl  4 methyl 3 5 dinitroaniline extrusion pump (MDNTHAep)
   N 2 methyl 3 5 dinitrophenyl 4 methyl 3 5 dinitroaniline [cytosol] + H+ [periplasm] → N 2 methyl 3 5 dinitrophenyl 4 methyl 3 5 dinitroaniline [extracellular space] + H+ [cytosol]

8. TNT nitroreductase 2 Hydroxylamino 4 6 dinitrotoluene (TNTR2x)
   H+ + 2 NADH + 2 4 6 Trinitrotoluene → 2 Hydroxylamino 4 6 dinitrotoluene + H2O + 2 NAD+  (cytosol)
   Genes: k141_41_15

9. TNT nitroreductase Meisenheimer monohydride complex forming (TNTR3)
   H+ + NADPH + 2 2 4 6 Trinitrotoluene → NADP+ + 2 2 4 6 Trinitrotoluene Meisenheimer monohydride complex  (cytosol)

10. TNT nitroreductase Meisenheimer dihydride complex forming (TNTR4)
   H+ + NADPH + 2 2 4 6 Trinitrotoluene Meisenheimer monohydride complex → NADP+ + 2 2 4 6 trinitrotoluene Meisenheimer dihydride complex  (cytosol)